Organism: Stenotrophomonas maltophilia
Category: Metabolite Pathway / Metabolic
Propagated by homology from SMP0653539

Description
The metabolism of 1-Acyl-sn-glycero-3-phosphoethanolamine compounds represents a tightly coordinated sequence of biosynthetic and degradative processes that connect lipid metabolism with central carbon pathways such as glycolysis. The pathway typically begins with the formation of glycerol 3-phosphate, generated through the NADPH-dependent reduction of dihydroxyacetone phosphate (DHAP) by glycerol-3-phosphate dehydrogenase, linking the lipid pathway to glycolytic intermediates. This glycerol 3-phosphate then serves as a foundational scaffold for phospholipid biosynthesis. In the first acylation step, glycerol-3-phosphate acyltransferase transfers an acyl group from a corresponding acyl-CoA (such as lauroyl-, myristoyl-, or palmitoyl-CoA) to the sn-1 position, producing a lysophosphatidic acid (LysoPA) species. A second acyl chain, typically unsaturated, is added at the sn-2 position by 1-acylglycerol-3-phosphate O-acyltransferase, forming a fully acylated phosphatidic acid (PA). This PA is then activated by CDP-diglyceride synthetase using cytidine triphosphate (CTP) to yield CDP-diacylglycerol (CDP-DG), a key intermediate in the biosynthesis of phospholipids. Through the action of phosphatidylserine synthase, L-serine is incorporated to form phosphatidylserine (PS), which is subsequently decarboxylated by phosphatidylserine decarboxylase to produce phosphatidylethanolamine (PE). This PE can then undergo N-acylation of its ethanolamine headgroup, catalyzed by phospholipase A1, which transfers an additional acyl group (often saturated) from an acyl-CoA to form 1-Acyl-sn-glycero-3-phosphoethanolamine (N-acyl-PE). At this point, the N-acyl-PE molecule may function as a membrane-associated signaling or structural lipid. However, it can also be routed back into central metabolism. Glycerophosphoryl diester phosphodiesterase hydrolyzes the compound to yield 1-acyl-sn-glycerol 3-phosphate, ethanolamine, and a proton. The liberated ethanolamine is further catabolized by ethanolamine ammonia-lyase, which converts it into acetaldehyde and ammonia. Acetaldehyde is then oxidized by acetaldehyde dehydrogenase in the presence of NAD⁺ and Coenzyme A to form acetyl-CoA, a core metabolic intermediate that feeds directly into the TCA cycle or glycolysis via the acetyl-CoA.

Pathway: 2-Acyl-sn-glycero-3-phosphoglycerol (N-C16:1) metabolism (SMP0685848)